Oscillatoria-nigro-viridis (paromita98/RECONSTRUCTION-OF-GENOME-SCALE-METABOLIC-MODEL): phosphatidylcholine biosynthesis III
Organism: an organism or community that the file does not name
3 reactions.

1. S-Adenosyl-L-methionine:ethanolamine-phosphate N-methyltransferase, EC 2.1.1.103
   S-Adenosyl-L-methionine + Phosphoethanolamine <-> H+ + S-Adenosyl-homocysteine + N-Methylethanolamine phosphate  (cytosol)

2. S-Adenosyl-L-methionine:phosphodimethylethanolamine N-methyltransferase, EC 2.1.1.103
   H+ + S-Adenosyl-homocysteine + Phosphocholine -> S-Adenosyl-L-methionine + Phosphodimethylethanolamine  (cytosol)

3. S-Adenosyl-L-methionine:methylethanolamine phosphate N-methyltransferase, EC 2.1.1.103
   S-Adenosyl-L-methionine + N-Methylethanolamine phosphate -> H+ + S-Adenosyl-homocysteine + Phosphodimethylethanolamine  (cytosol)